A KEGG organism pathway
Organism: Streptococcus canis (Prokaryotes > Bacteria > Bacilli > Streptococcus)
The steps and any description are KEGG's general ones. This genome's genes are matched to them by orthology.

## Reactions
* 3-Methyl-2-oxobutanoic acid <=> L-Valine. L-Valine + 2-Oxoglutarate <=> 3-Methyl-2-oxobutanoic acid + L-Glutamate (R01214, EC 2.6.1.42). Catalysed by branched-chain amino acid aminotransferase: bcaT (NCTC12191_01506).
* (S)-3-Methyl-2-oxopentanoic acid <=> L-Isoleucine. L-Isoleucine + 2-Oxoglutarate <=> (S)-3-Methyl-2-oxopentanoic acid + L-Glutamate (R02199, EC 2.6.1.42). Catalysed by branched-chain amino acid aminotransferase: bcaT.
* 2-Oxoglutarate <=> L-Glutamate. L-Alanine + 2-Oxoglutarate <=> Pyruvate + L-Glutamate (R00258, EC 2.6.1.2). Catalysed by alanine-synthesizing transaminase: alaT (NCTC12191_00992).
* 2-Oxoglutarate => Succinyl-CoA. 2-Oxoglutarate + CoA + NAD+ <=> Succinyl-CoA + CO2 + NADH + H+ (R08549, EC 1.2.1.105). Catalysed by dihydrolipoyl dehydrogenase: NCTC12191_01449.
* 2-Oxoadipate => Glutaryl-CoA. 2-Oxoadipate + CoA + NAD+ <=> Glutaryl-CoA + CO2 + NADH + H+ (R01933, EC 1.2.1.-). Catalysed by dihydrolipoyl dehydrogenase: NCTC12191_01449.
* Pyruvate => Acetyl-CoA. Pyruvate + CoA + NAD+ <=> Acetyl-CoA + CO2 + NADH + H+ (R00209, EC 1.2.1.104). Catalysed by pyruvate dehydrogenase E1 component subunit alpha: acoA (NCTC12191_01446); pyruvate dehydrogenase E1 component subunit beta: bfmBAB (NCTC12191_01447); dihydrolipoyl dehydrogenase: NCTC12191_01449; pyruvate dehydrogenase E2 component (dihydrolipoyllysine-residue acetyltransferase): acoC (NCTC12191_01448).
* 3-Methyl-2-oxobutanoic acid => 2-Methylpropanoyl-CoA. 3-Methyl-2-oxobutanoic acid + CoA + NAD+ <=> 2-Methylpropanoyl-CoA + CO2 + NADH + H+ (R01210, EC 1.2.1.25). Catalysed by dihydrolipoyl dehydrogenase: NCTC12191_01449.
* 2-Oxobutanoate <=> (S)-2-Aminobutanoate. (S)-2-Aminobutanoate + 2-Oxoglutarate <=> 2-Oxobutanoate + L-Glutamate (R10991, EC 2.6.1.42). Catalysed by branched-chain amino acid aminotransferase: bcaT.
* (S)-3-Methyl-2-oxopentanoic acid => (S)-2-Methylbutanoyl-CoA. (S)-3-Methyl-2-oxopentanoic acid + CoA + NAD+ <=> (S)-2-Methylbutanoyl-CoA + CO2 + NADH + H+ (R03171, EC 1.2.1.25). Catalysed by dihydrolipoyl dehydrogenase: NCTC12191_01449.
* 4-Methyl-2-oxopentanoate <=> L-Leucine. L-Leucine + 2-Oxoglutarate <=> 4-Methyl-2-oxopentanoate + L-Glutamate (R01090, EC 2.6.1.42). Catalysed by branched-chain amino acid aminotransferase: bcaT.
* 4-Methyl-2-oxopentanoate => 3-Methylbutanoyl-CoA. 4-Methyl-2-oxopentanoate + CoA + NAD+ <=> 3-Methylbutanoyl-CoA + CO2 + NADH + H+ (R01651, EC 1.2.1.25). Catalysed by dihydrolipoyl dehydrogenase: NCTC12191_01449.
* Links 2-Oxo-5-methylthiopentanoic acid and Homomethionine. 2-Oxo-5-methylthiopentanoic acid + L-Amino acid <=> Homomethionine + 2-Oxo acid (R08622, EC 2.6.1.-). Catalysed by branched-chain amino acid aminotransferase: bcaT.
* Links 2-Oxo-6-methylthiohexanoic acid and Dihomomethionine. 2-Oxo-6-methylthiohexanoic acid + L-Amino acid <=> Dihomomethionine + 2-Oxo acid (R08626, EC 2.6.1.-). Catalysed by branched-chain amino acid aminotransferase: bcaT.

Name of this pathway: 2-Oxocarboxylic acid metabolism - Streptococcus canis
KEGG pathway scai01210
Class: Pathway map

## Modules complete in this genome
* Pyruvate oxidation, pyruvate => acetyl-CoA (M00307)
